Starch and sucrose metabolism in Escherichia coli KTE111
Subsystem of AGORA2 Escherichia coli KTE111, a genome-scale metabolic model of Escherichia coli KTE111, version 2.01. It holds 27 reactions and 33 genes.

1. 1,4-beta-D-Glucan glucohydrolase, EC 3.2.1.21
   cellobiose + H2O → 2 D-glucose  (cytosol)
   Genes: WP_000871504.1
   MetaNetX MNXR6106

2. beta-glucosidase (methyl-alpha-D-glucoside), EC 3.2.1.21
   H2O + alpha-Methyl-D-glucoside ⇌ D-glucose + methanol  (cytosol)
   Genes: WP_000871504.1
   MetaNetX MNXR94312

3. beta-glucosidase, EC 3.2.1.21
   H2O + beta-Methylglucoside ⇌ D-glucose + methanol  (cytosol)
   Genes: WP_000871504.1
   MetaNetX MNXR94313

4. Maltose phosphorylase, EC 2.4.1.8
   Maltose + phosphate ⇌ beta D-Glucose 1-phosphate + D-glucose  (cytosol)
   Genes: A1WY_RS13690 and A1WY_RS13690
   MetaNetX MNXR93724

5. alpha,alpha-Trehalose:orthophosphate beta-D-glucosyltransferase, EC 2.4.1.64
   phosphate + Trehalose ⇌ beta D-Glucose 1-phosphate + D-glucose  (cytosol)
   Genes: A1WY_RS13690 and A1WY_RS13690
   MetaNetX MNXR93767

6. Sucrose:sucrose 1F-beta-D-fructosyltransferase
   2 Sucrose ⇌ 1F-beta-D-Fructosylsucrose + D-glucose  (cytosol)
   Genes: A1WY_RS15740 or WP_001307697.1

7. beta-glucoside kinase, cellobiose kinase
   ATP + cellobiose → 6-Phospho-beta-D-glucosyl-(1,4)-D-glucose + ADP + H+  (cytosol)
   Genes: WP_001116592.1 or A1WY_RS14895
   MetaNetX MNXR26477

8. glycogen synthase (ADPGlc), EC 2.4.1.21
   ADP alpha-D-glucoside(2-) → ADP + Glycogen + H+  (cytosol)
   Genes: A1WY_RS03650
   MetaNetX MNXR80378

9. glycogen phosphorylase
   Glycogen + phosphate → D-Glucose 1-phosphate  (cytosol)
   Genes: (WP_000081909.1 or A1WY_RS03695) or (WP_000993449.1 or A1WY_RS03655)
   MetaNetX MNXR93939

10. 3 phospho D glyceroyl phosphate alpha D glucose 1 phosphate 6 phosphotransferase
   3-Phospho-D-glyceroyl phosphate + D-Glucose 1-phosphate → 3-Phospho-D-glycerate + Alpha-D-Glucose 1,6-bisphosphate  (cytosol)
   Genes: A1WY_RS01080

11. D Glucose 1 phosphate D glucose 1 phosphate 6 phosphotransferase irreversible
   2 D-Glucose 1-phosphate + H+ → Alpha-D-Glucose 1,6-bisphosphate + D-glucose  (cytosol)
   Genes: WP_000037562.1

12. Maltodextrin phosphorylase (maltopentaose), EC 2.4.1.1
   maltopentaose + phosphate ⇌ D-Glucose 1-phosphate + Maltotetraose  (cytosol)
   Genes: WP_000081909.1 or A1WY_RS03695
   MetaNetX MNXR83380

13. Maltodextrin phosphorylase (maltohexaose), EC 2.4.1.1
   Maltohexaose + phosphate ⇌ D-Glucose 1-phosphate + maltopentaose  (cytosol)
   Genes: WP_000081909.1 or A1WY_RS03695
   MetaNetX MNXR39735

14. Maltodextrin phosphorylase (maltoheptaose), EC 2.4.1.1
   maltoheptaose + phosphate ⇌ D-Glucose 1-phosphate + Maltohexaose  (cytosol)
   Genes: WP_000081909.1 or A1WY_RS03695
   MetaNetX MNXR39736

15. Amylomaltase (maltohexaose), EC 2.4.1.25
   Maltose + Maltohexaose → D-glucose + maltoheptaose  (cytosol)
   Genes: A1WY_RS03700
   MetaNetX MNXR94166

16. Amylomaltase (maltopentaose), EC 2.4.1.25
   Maltose + maltopentaose → D-glucose + Maltohexaose  (cytosol)
   Genes: A1WY_RS03700
   MetaNetX MNXR94165

17. Amylomaltase (maltotetraose), EC 2.4.1.25
   Maltose + Maltotetraose → D-glucose + maltopentaose  (cytosol)
   Genes: A1WY_RS03700
   MetaNetX MNXR94164

18. maltose-6-phosphate hydrolase, EC 3.2.1.122
   H2O + Maltose 6-phosphate → D-Glucose 6-phosphate + D-glucose  (cytosol)
   MetaNetX MNXR93691

19. alpha,alpha-trehalose-phosphate synthase (UDP-forming), EC 2.4.1.15
   D-Glucose 6-phosphate + UDPglucose → H+ + alpha,alpha-Trehalose 6-phosphate + UDP  (cytosol)
   Genes: A1WY_RS11020
   MetaNetX MNXR69996

20. trehalose-6-phosphate hydrolase, EC 3.2.1.93
   H2O + alpha,alpha-Trehalose 6-phosphate → D-Glucose 6-phosphate + D-glucose  (cytosol)
   Genes: A1WY_RS20880
   MetaNetX MNXR93690

21. trehalose-phosphatase, EC 3.1.3.12
   H2O + alpha,alpha-Trehalose 6-phosphate → phosphate + Trehalose  (cytosol)
   Genes: A1WY_RS11015 or WP_001295645.1
   MetaNetX MNXR5121

22. maltose trehalose isomerase, EC 5.4.99.16
   Trehalose ⇌ Maltose  (cytosol)
   Genes: A1WY_RS06140 or WP_000073223.1
   MetaNetX MNXR3648

23. Amylomaltase (maltotriose), EC 2.4.1.25
   Maltose + maltotriose → D-glucose + Maltotetraose  (cytosol)
   Genes: A1WY_RS03700
   MetaNetX MNXR94163

24. Alpha-Glucosidase, EC 3.2.1.20
   H2O + Maltose → 2 D-glucose  (cytosol)
   Genes: (WP_000380843.1 or WP_000695487.1) or A1WY_RS18230 or A1WY_RS16720
   KEGG R00028; MetaNetX MNXR101350

25. maltose O-acetyltransferase, EC 2.3.1.79
   Acetyl-CoA + Maltose ⇌ Acetyl-maltose + CoA  (cytosol)
   Genes: A1WY_RS17955 or WP_000102564.1
   MetaNetX MNXR3392

26. Alpha, Alpha-Trehalase, EC 3.2.1.28
   H2O + Trehalose → 2 D-glucose  (cytosol)
   Genes: (A1WY_RS14565 or WP_000934216.1 or WP_000841723.1) or A1WY_RS03230 or (A1WY_RS12400 or WP_000945878.1)
   KEGG R06103; MetaNetX MNXR95163

27. UDPglucose Pyrophosphohydrolase, EC 3.6.1.45, 3.6.1.8, 3.6.1.9
   H2O + UDPglucose → D-Glucose 1-phosphate + 2 H+ + UMP  (cytosol)
   Genes: A1WY_RS17850
   KEGG R00287; MetaNetX MNXR105070